Path2Models BMID000000141802: Inositol phosphate metabolism
Organism: Yersinia pestis KIM10+
11 reactions and 8 genes.
The model assigns no subsystems; reactions are grouped by the KEGG pathway of their KEGG reaction, so a group may be only a fragment of its pathway. Arrows are two-way because the pipeline did not curate directions.

1. D-glyceraldehyde-3-phosphate aldose-ketose-isomerase (MNXR5115_i), EC 5.3.1.1
   glycerone phosphate <=> D-glyceraldehyde 3-phosphate  (intracellular)
   Genes: y0052
   KEGG R01015

2. 1D-myo-Inositol 3-phosphate phosphohydrolase (MNXR3546_i), EC 3.1.3.25
   H2O + 1D-myo-inositol 3-phosphate(2-) <=> myo-inositol + phosphate  (intracellular)
   Genes: y1331
   KEGG R01187

3. 1D-myo-Inositol 4-phosphate phosphohydrolase (MNXR3547_i), EC 3.1.3.25
   H2O + 1D-myo-inositol 4-phosphate(2-) <=> myo-inositol + phosphate  (intracellular)
   Genes: y1331
   KEGG R01186

4. 1D-myo-Inositol 1-phosphate phosphohydrolase (MNXR3542_i), EC 3.1.3.25
   H2O + 1D-myo-inositol 1-phosphate(2-) <=> myo-inositol + phosphate  (intracellular)
   Genes: y1331
   KEGG R01185

5. myo-inositol-hexakisphosphate 4-phosphohydrolase (MNXR6331_i), EC 3.1.3.26, 3.1.3.62
   H2O + 1D-myo-inositol hexakisphosphate <=> 1D-myo-inositol 1,2,3,5,6-pentakisphosphate(10-) + phosphate  (intracellular)
   Genes: y1810
   KEGG R03372

6. 2,4,6/3,5-Pentahydroxycyclohexanone hydro-lyase (MNXR57735_i), EC 4.2.1.44
   H(+) + 3D-3,5/4-trihydroxycyclohexane-1,2-dione + H2O <=> 2,4,6/3,5-pentahydroxycyclohexanone  (intracellular)
   Genes: y1154
   KEGG R02782

7. 3D-(3,5/4)-Trihydroxycyclohexane-1,2-dione acylhydrolase (decyclizing) (MNXR60863_i), EC 3.7.1.-, 3.7.1.n2
   H(+) + 3D-3,5/4-trihydroxycyclohexane-1,2-dione + H2O <=> H(+) + 5-deoxy-D-glucuronate  (intracellular)
   Genes: y1147
   KEGG R08603

8. 5-Deoxy-glucuranate isomerase (MNXR18179_i), EC 5.3.1.-, 5.3.1.n1
   5-dehydro-2-deoxy-D-gluconate <=> 5-deoxy-D-glucuronate  (intracellular)
   Genes: y1155
   KEGG R08503

9. ATP:5-dehydro-2-deoxy-D-gluconate 6-phosphotransferase (MNXR8291_i), EC 2.7.1.92
   H(+) + 6-phosphonato-5-dehydro-2-deoxy-D-gluconate(3-) + ADP <=> 5-dehydro-2-deoxy-D-gluconate + ATP  (intracellular)
   Genes: y1153
   KEGG R05661

10. 3-Oxopropanoate:NAD+ oxidoreductase (decarboxylating, CoA-acetylating) (MNXR3607_i), EC 1.2.1.-, 1.2.1.18, 1.2.1.27
   CoA + 3-oxopropanoate + NAD(+) <=> NADH(2-) + CO(2) + acetyl-CoA(4-)  (intracellular)
   Genes: y1146
   KEGG R00705

11. 3-Oxopropanoate:NADP+ oxidoreductase (decarboxylating, CoA-acetylating) (MNXR5704_i), EC 1.2.1.-, 1.2.1.18
   CO(2) + acetyl-CoA(4-) + NADPH <=> CoA + 3-oxopropanoate + NADP(+)  (intracellular)
   Genes: y1146
   KEGG R00706

Genes: y0052, y1146, y1331, y1810, y1154, y1147, y1155, y1153